# Biosynthesis of cofactors - Raphanus sativus (radish) (part 1 of 2)
KEGG pathway rsz01240
Organism: Raphanus sativus (radish) (Eukaryotes > Plants > Eudicots > Mustard family)
Projected from a reference pathway through KEGG orthologs, so not all of it need apply to this organism.
Class: Pathway map

Heme biosynthesis, plants and bacteria, glutamate => heme (module M00121, complete in this genome):
Step 1: L-Glutamate => L-Glutamyl-tRNA(Glu). tRNA(Glu) + L-Glutamate + ATP <=> L-Glutamyl-tRNA(Glu) + Diphosphate + AMP (R05578, EC 6.1.1.17). Catalysed by glutamyl-tRNA synthetase: 108812589, 108827905, 108859122, 130500269.
Step 2: L-Glutamyl-tRNA(Glu) => (S)-4-Amino-5-oxopentanoate. L-Glutamyl-tRNA(Glu) + NADPH + H+ <=> (S)-4-Amino-5-oxopentanoate + tRNA(Glu) + NADP+ (R04109, EC 1.2.1.70). Catalysed by glutamyl-tRNA reductase: 108805165, 108805742, 108819576, 108828251.
Step 3: (S)-4-Amino-5-oxopentanoate => 5-Aminolevulinate. 5-Aminolevulinate <=> (S)-4-Amino-5-oxopentanoate (R02272, EC 5.4.3.8). Catalysed by glutamate-1-semialdehyde 2,1-aminomutase: 108827529, 108856253.
Step 4: 5-Aminolevulinate => Porphobilinogen. 2 5-Aminolevulinate <=> Porphobilinogen + 2 H2O (R00036, EC 4.2.1.24). Catalysed by porphobilinogen synthase: 108823403, 108824492, 108858074.
Step 5: Porphobilinogen => Hydroxymethylbilane. 4 Porphobilinogen + H2O <=> Hydroxymethylbilane + 4 Ammonia (R00084, EC 2.5.1.61). Catalysed by hydroxymethylbilane synthase: 108817586, 108817633.
Step 6: Hydroxymethylbilane => Uroporphyrinogen III. Hydroxymethylbilane <=> Uroporphyrinogen III + H2O (R03165, EC 4.2.1.75). Catalysed by uroporphyrinogen-III synthase: 108857183.
Step 7: Uroporphyrinogen III => Coproporphyrinogen III. Uroporphyrinogen III <=> Coproporphyrinogen III + 4 CO2 (R03197, EC 4.1.1.37). Catalysed by uroporphyrinogen decarboxylase: 108849514, 108856315.
Step 8: Coproporphyrinogen III => Protoporphyrinogen IX. Coproporphyrinogen III + Oxygen <=> Protoporphyrinogen IX + 2 CO2 + 2 H2O (R03220, EC 1.3.3.3). Catalysed by coproporphyrinogen III oxidase: 108814962, 108815940.
Step 9: Protoporphyrinogen IX => Protoporphyrin. Protoporphyrinogen IX + 3 Oxygen <=> Protoporphyrin + 3 Hydrogen peroxide (R03222, EC 1.3.3.4). Catalysed by protoporphyrinogen/coproporphyrinogen III oxidase: 108829642, 108837278.
Step 10: Protoporphyrin => Heme. Protoporphyrin + Fe2+ <=> Heme + 2 H+ (R00310, EC 4.98.1.1). Catalysed by protoporphyrin/coproporphyrin ferrochelatase: 108805366, 108854844.

Phylloquinone biosynthesis, chorismate (+ phytyl-PP) => phylloquinol (module M00932, complete in this genome):
Step 1: Chorismate <=> Isochorismate (R01717, EC 5.4.4.2). Catalysed by menaquinone-specific isochorismate synthase: 108814915, 108815429, 108817583, 108819352, 108829329; isochorismate synthase / 2-succinyl-5-enolpyruvyl-6-hydroxy-3-cyclohexene-1-carboxylate synthase / 2-succinyl-6-hydroxy-2,4-cyclohexadiene-1-carboxylate synthase / o-succinylbenzoate synthase: 108842359.
Step 2: Isochorismate => 2-Succinyl-5-enolpyruvyl-6-hydroxy-3-cyclohexene-1-carboxylate. Isochorismate + 2-Oxoglutarate <=> 2-Succinyl-5-enolpyruvyl-6-hydroxy-3-cyclohexene-1-carboxylate + CO2 (R08165, EC 2.2.1.9). Catalysed by isochorismate synthase / 2-succinyl-5-enolpyruvyl-6-hydroxy-3-cyclohexene-1-carboxylate synthase / 2-succinyl-6-hydroxy-2,4-cyclohexadiene-1-carboxylate synthase / o-succinylbenzoate synthase: 108842359.
Step 3: 2-Succinyl-5-enolpyruvyl-6-hydroxy-3-cyclohexene-1-carboxylate => (1R,6R)-6-Hydroxy-2-succinylcyclohexa-2,4-diene-1-carboxylate. 2-Succinyl-5-enolpyruvyl-6-hydroxy-3-cyclohexene-1-carboxylate <=> (1R,6R)-6-Hydroxy-2-succinylcyclohexa-2,4-diene-1-carboxylate + Pyruvate (R08166, EC 4.2.99.20). Catalysed by isochorismate synthase / 2-succinyl-5-enolpyruvyl-6-hydroxy-3-cyclohexene-1-carboxylate synthase / 2-succinyl-6-hydroxy-2,4-cyclohexadiene-1-carboxylate synthase / o-succinylbenzoate synthase: 108842359.
Step 4: (1R,6R)-6-Hydroxy-2-succinylcyclohexa-2,4-diene-1-carboxylate => 2-Succinylbenzoate. 2-Succinylbenzoate + H2O <=> (1R,6R)-6-Hydroxy-2-succinylcyclohexa-2,4-diene-1-carboxylate (R04031, EC 4.2.1.113). Catalysed by isochorismate synthase / 2-succinyl-5-enolpyruvyl-6-hydroxy-3-cyclohexene-1-carboxylate synthase / 2-succinyl-6-hydroxy-2,4-cyclohexadiene-1-carboxylate synthase / o-succinylbenzoate synthase: 108842359.
Step 5: 2-Succinylbenzoate => 2-Succinylbenzoyl-CoA. ATP + 2-Succinylbenzoate + CoA <=> AMP + Diphosphate + 2-Succinylbenzoyl-CoA (R04030, EC 6.2.1.26). Catalysed by o-succinylbenzoate---CoA ligase: 108850883.
Step 6: 2-Succinylbenzoyl-CoA => 1,4-Dihydroxy-2-naphthoyl-CoA. 2-Succinylbenzoyl-CoA <=> 1,4-Dihydroxy-2-naphthoyl-CoA + H2O (R07263, EC 4.1.3.36). Catalysed by naphthoate synthase: 108826976.
Step 7: 1,4-Dihydroxy-2-naphthoyl-CoA => 1,4-Dihydroxy-2-naphthoate. 1,4-Dihydroxy-2-naphthoyl-CoA + H2O <=> 1,4-Dihydroxy-2-naphthoate + CoA (R07262, EC 3.1.2.28). Catalysed by 1,4-dihydroxy-2-naphthoyl-CoA hydrolase: 108818698, 108851832, 108859325.
Step 8: 1,4-Dihydroxy-2-naphthoate => 2-Carboxy-1,4-naphthoquinone. Reaction R12254. No gene is listed for this step.
Step 9: 2-Carboxy-1,4-naphthoquinone + Phytyl diphosphate => 2-Phytyl-1,4-naphthoquinone. Phytyl diphosphate + 2-Carboxy-1,4-naphthoquinone <=> 2-Phytyl-1,4-naphthoquinone + Diphosphate + CO2 (R12255, EC 2.5.1.130). Catalysed by 2-carboxy-1,4-naphthoquinone phytyltransferase: 108809221.
Step 10: 2-Phytyl-1,4-naphthoquinone => Demethylphylloquinol. 2-Phytyl-1,4-naphthoquinone + NADPH + H+ <=> Demethylphylloquinol + NADP+ (R11061, EC 1.6.5.12). Catalysed by demethylphylloquinone reductase: 108817949.
Step 11: Demethylphylloquinol => Phylloquinol. Demethylphylloquinol + S-Adenosyl-L-methionine <=> Phylloquinol + S-Adenosyl-L-homocysteine (R04994, EC 2.1.1.329). Catalysed by demethylphylloquinol methyltransferase: 108818956, 108820890.

Riboflavin biosynthesis, plants and bacteria, GTP => riboflavin/FMN/FAD (module M00125, complete in this genome):
Step 1: GTP => 2,5-Diamino-6-(5-phospho-D-ribosylamino)pyrimidin-4(3H)-one. GTP + 4 H2O <=> Formate + 2,5-Diamino-6-(5-phospho-D-ribosylamino)pyrimidin-4(3H)-one + 2 Orthophosphate (R00425, EC 3.5.4.25). Catalysed by 3,4-dihydroxy 2-butanone 4-phosphate synthase / GTP cyclohydrolase II: 108811968, 108821933, 108828554, 108863126.
Step 2: 2,5-Diamino-6-(5-phospho-D-ribosylamino)pyrimidin-4(3H)-one => 5-Amino-6-(5'-phosphoribosylamino)uracil. 2,5-Diamino-6-(5-phospho-D-ribosylamino)pyrimidin-4(3H)-one + H2O <=> 5-Amino-6-(5'-phosphoribosylamino)uracil + Ammonia (R03459, EC 3.5.4.26). Catalysed by diaminohydroxyphosphoribosylaminopyrimidine deaminase / 5-amino-6-(5-phosphoribosylamino)uracil reductase: 108805916, 108819013.
Step 3: 5-Amino-6-(5'-phosphoribosylamino)uracil => 5-Amino-6-(5'-phospho-D-ribitylamino)uracil. 5-Amino-6-(5'-phospho-D-ribitylamino)uracil + NADP+ <=> 5-Amino-6-(5'-phosphoribosylamino)uracil + NADPH + H+ (R03458, EC 1.1.1.193). Catalysed by diaminohydroxyphosphoribosylaminopyrimidine deaminase / 5-amino-6-(5-phosphoribosylamino)uracil reductase: 108805916, 108819013.
Step 4: 5-Amino-6-(5'-phospho-D-ribitylamino)uracil => 5-Amino-6-(1-D-ribitylamino)uracil. 5-Amino-6-(5'-phospho-D-ribitylamino)uracil + H2O <=> 5-Amino-6-(1-D-ribitylamino)uracil + Orthophosphate (R07280, EC 3.1.3.104). Catalysed by FMN hydrolase / 5-amino-6-(5-phospho-D-ribitylamino)uracil phosphatase: 108814314; 5-amino-6-(5-phospho-D-ribitylamino)uracil phosphatase: 108859165.
Step 5: New starting compound: D-Ribulose 5-phosphate => L-3,4-Dihydroxybutan-2-one 4-phosphate. D-Ribulose 5-phosphate <=> L-3,4-Dihydroxybutan-2-one 4-phosphate + Formate (R07281, EC 4.1.99.12). Catalysed by 3,4-dihydroxy 2-butanone 4-phosphate synthase / GTP cyclohydrolase II: 108811968, 108821933, 108828554, 108863126.
Step 6: 5-Amino-6-(1-D-ribitylamino)uracil + L-3,4-Dihydroxybutan-2-one 4-phosphate => 6,7-Dimethyl-8-(D-ribityl)lumazine. 5-Amino-6-(1-D-ribitylamino)uracil + L-3,4-Dihydroxybutan-2-one 4-phosphate <=> 6,7-Dimethyl-8-(D-ribityl)lumazine + 2 H2O + Orthophosphate (R04457, EC 2.5.1.78). Catalysed by 6,7-dimethyl-8-ribityllumazine synthase: 108847250, 108854864, 130509002.
Step 7: 6,7-Dimethyl-8-(D-ribityl)lumazine => Riboflavin. 2 6,7-Dimethyl-8-(D-ribityl)lumazine <=> Riboflavin + 5-Amino-6-(1-D-ribitylamino)uracil (R00066, EC 2.5.1.9). Catalysed by riboflavin synthase: 108806407, 108812850.
Step 8: Riboflavin => FMN. ATP + Riboflavin <=> ADP + FMN (R00549, EC 2.7.1.26). Catalysed by riboflavin kinase / FMN hydrolase: 108843068.
Step 9: FMN => FAD. ATP + FMN <=> Diphosphate + FAD (R00161, EC 2.7.7.2). Catalysed by FAD synthetase: 108847411.

Ascorbate biosynthesis, plants, fructose-6P => ascorbate (module M00114, complete in this genome):
Step 1: D-Fructose 6-phosphate => D-Mannose 6-phosphate. D-Mannose 6-phosphate <=> D-Fructose 6-phosphate (R00772, EC 5.3.1.8). Catalysed by mannose-6-phosphate isomerase: 108813024, 108813370, 108836645, 108863363, 130495136.
Step 2: D-Mannose 6-phosphate <=> D-Mannose 1-phosphate (R01818, EC 5.4.2.8). Catalysed by phosphomannomutase: 108812264, 108835752, 108846992, 108851937, 130503976, 130509450.
Step 3: D-Mannose 1-phosphate => GDP-mannose. GTP + D-Mannose 1-phosphate <=> Diphosphate + GDP-mannose (R00885, EC 2.7.7.13). Catalysed by mannose-1-phosphate guanylyltransferase: 108817254, 108817255, 108818173, 108827461, 108847863, 108851547, 108851644, 108855869, 130505656, 130509064.
Step 4: GDP-mannose <=> GDP-L-galactose (R00889, EC 5.1.3.18). Catalysed by GDP-D-mannose 3', 5'-epimerase: 108809026, 108836738, 108855455.
Step 5: GDP-L-galactose => beta-L-Galactose 1-phosphate. GDP-L-galactose + D-Mannose 1-phosphate <=> beta-L-Galactose 1-phosphate + GDP-mannose (R07678, EC 2.7.7.69). Catalysed by GDP-L-galactose phosphorylase: 108842402, 108853717, 130501706, 130504569.
Step 6: beta-L-Galactose 1-phosphate => L-Galactose. beta-L-Galactose 1-phosphate + H2O <=> L-Galactose + Orthophosphate (R07674, EC 3.1.3.93). Catalysed by inositol-phosphate phosphatase / L-galactose 1-phosphate phosphatase: 108835903, 108860365, 108863576.
Step 7: L-Galactose => L-Galactono-1,4-lactone. L-Galactose + NAD+ <=> L-Galactono-1,4-lactone + NADH + H+ (R07675, EC 1.1.1.316). Catalysed by L-galactose dehydrogenase: 108822420, 108830302, 108854615, 130508360.
Step 8: L-Galactono-1,4-lactone => Ascorbate. L-Galactono-1,4-lactone + 2 Ferricytochrome c <=> Ascorbate + 2 Ferrocytochrome c + 2 H+ (R00640, EC 1.3.2.3). Catalysed by L-galactono-1,4-lactone dehydrogenase: 108812165.

Tetrahydrofolate biosynthesis, GTP => THF (module M00126, complete in this genome):
Step 1: GTP => Formamidopyrimidine nucleoside triphosphate. GTP + H2O <=> Formamidopyrimidine nucleoside triphosphate (R00428, EC 3.5.4.16). Catalysed by GTP cyclohydrolase IA: 108812802, 108837782, 108856690, 130496540.
Step 2: Formamidopyrimidine nucleoside triphosphate => 2,5-Diaminopyrimidine nucleoside triphosphate. Formamidopyrimidine nucleoside triphosphate + H2O <=> 2,5-Diaminopyrimidine nucleoside triphosphate + Formate (R05046, EC 3.5.4.16). Catalysed by GTP cyclohydrolase IA: 108812802, 108837782, 108856690, 130496540.
Step 3: 2,5-Diaminopyrimidine nucleoside triphosphate <=> 2,5-Diamino-6-(5'-triphosphoryl-3',4'-trihydroxy-2'-oxopentyl)-amino-4-oxopyrimidine (R05048, EC 3.5.4.16). Catalysed by GTP cyclohydrolase IA: 108812802, 108837782, 108856690, 130496540.
Step 4: 2,5-Diamino-6-(5'-triphosphoryl-3',4'-trihydroxy-2'-oxopentyl)-amino-4-oxopyrimidine => 7,8-Dihydroneopterin 3'-triphosphate. 7,8-Dihydroneopterin 3'-triphosphate + H2O <=> 2,5-Diamino-6-(5'-triphosphoryl-3',4'-trihydroxy-2'-oxopentyl)-amino-4-oxopyrimidine (R04639, EC 3.5.4.16). Catalysed by GTP cyclohydrolase IA: 108812802, 108837782, 108856690, 130496540.
Step 5: 7,8-Dihydroneopterin 3'-triphosphate => Dihydroneopterin phosphate. Reaction R04638. No gene is listed for this step.
Step 6: Dihydroneopterin phosphate => 7,8-Dihydroneopterin. Reaction R04621. No gene is listed for this step.
  Alternative to steps 5-6: 7,8-Dihydroneopterin 3'-triphosphate => 7,8-Dihydroneopterin. 7,8-Dihydroneopterin 3'-triphosphate + 3 H2O <=> 7,8-Dihydroneopterin + 3 Orthophosphate (R04620, EC 3.1.3.1). Catalysed by alkaline phosphatase D: 108824124.
Step 7: 7,8-Dihydroneopterin => 6-(Hydroxymethyl)-7,8-dihydropterin. 7,8-Dihydroneopterin <=> Glycolaldehyde + 6-(Hydroxymethyl)-7,8-dihydropterin (R03504, EC 4.1.2.25). Catalysed by 7,8-dihydroneopterin aldolase/epimerase/oxygenase: 108809185, 108861666, 108862899, 130501094.
Step 8: 6-(Hydroxymethyl)-7,8-dihydropterin => 6-Hydroxymethyl-7,8-dihydropterin diphosphate. ATP + 6-(Hydroxymethyl)-7,8-dihydropterin <=> AMP + 6-Hydroxymethyl-7,8-dihydropterin diphosphate (R03503, EC 2.7.6.3). Catalysed by 2-amino-4-hydroxy-6-hydroxymethyldihydropteridine diphosphokinase / dihydropteroate synthase: 108816768.
Step 9: From the product of step 7: 6-(Hydroxymethyl)-7,8-dihydropterin => Dihydropteroate. 6-(Hydroxymethyl)-7,8-dihydropterin + 4-Aminobenzoate <=> Dihydropteroate + H2O (R03066, EC 2.5.1.15). Catalysed by 2-amino-4-hydroxy-6-hydroxymethyldihydropteridine diphosphokinase / dihydropteroate synthase: 108816768.
Step 10: From the product of step 8: 6-Hydroxymethyl-7,8-dihydropterin diphosphate => Dihydropteroate. 6-Hydroxymethyl-7,8-dihydropterin diphosphate + 4-Aminobenzoate <=> Diphosphate + Dihydropteroate (R03067, EC 2.5.1.15). Catalysed by 2-amino-4-hydroxy-6-hydroxymethyldihydropteridine diphosphokinase / dihydropteroate synthase: 108816768.
Step 11: Dihydropteroate => Dihydrofolate. ATP + Dihydropteroate + L-Glutamate <=> ADP + Orthophosphate + Dihydrofolate (R02237, EC 6.3.2.12, 6.3.2.17). Catalysed by folylpolyglutamate synthase: 108805632, 108807271, 108814502, 108829811, 108862615; dihydrofolate synthase: 108851652.
Step 12: Dihydrofolate <=> Tetrahydrofolate. Tetrahydrofolate + NAD+ <=> Dihydrofolate + NADH + H+ (R00936, EC 1.5.1.3). Catalysed by dihydrofolate reductase / thymidylate synthase: 108836084, 108842569, 108861958, 130509264. Alternatively: Tetrahydrofolate + NADP+ <=> Dihydrofolate + NADPH + H+ (R00939, EC 1.5.1.3). Catalysed by dihydrofolate reductase / thymidylate synthase: 108836084, 108842569, 108861958, 130509264.

Tocopherol/tocotorienol biosynthesis, homogentisate + phytyl/geranylgeranyl-PP => tocopherol/tocotorienol (module M00112, complete in this genome):
Step 1: Phytyl diphosphate + Homogentisate => 2-Methyl-6-phytylquinol. Phytyl diphosphate + Homogentisate <=> 2-Methyl-6-phytylquinol + Diphosphate + CO2 (R07500, EC 2.5.1.115). Catalysed by homogentisate phytyltransferase / homogentisate geranylgeranyltransferase: 108807240.
Step 2: 2-Methyl-6-phytylquinol => 2,3-Dimethyl-5-phytylquinol. 2-Methyl-6-phytylquinol + S-Adenosyl-L-methionine <=> 2,3-Dimethyl-5-phytylquinol + S-Adenosyl-L-homocysteine (R07501, EC 2.1.1.295). Catalysed by MPBQ/MSBQ methyltransferase: 108818362.
Step 3: 2,3-Dimethyl-5-phytylquinol <=> gamma-Tocopherol (R07502, EC 5.5.1.24). Catalysed by tocopherol cyclase: 108851396, 130511472.
Step 4: gamma-Tocopherol => alpha-Tocopherol. S-Adenosyl-L-methionine + gamma-Tocopherol <=> S-Adenosyl-L-homocysteine + alpha-Tocopherol (R07236, EC 2.1.1.95). Catalysed by tocopherol O-methyltransferase: 108816273.
Step 5: From the product of step 1: 2-Methyl-6-phytylquinol <=> delta-Tocopherol (R07503, EC 5.5.1.24). Catalysed by tocopherol cyclase: 108851396, 130511472.
Step 6: delta-Tocopherol => beta-Tocopherol. delta-Tocopherol + S-Adenosyl-L-methionine <=> beta-Tocopherol + S-Adenosyl-L-homocysteine (R07504, EC 2.1.1.95). Catalysed by tocopherol O-methyltransferase: 108816273.
Step 7: From the substrate of step 1: Geranylgeranyl diphosphate + Homogentisate => 6-Geranylgeranyl-2-methylbenzene-1,4-diol. Geranylgeranyl diphosphate + Homogentisate <=> Diphosphate + 6-Geranylgeranyl-2-methylbenzene-1,4-diol + CO2 (R10708, EC 2.5.1.116). Catalysed by homogentisate phytyltransferase / homogentisate geranylgeranyltransferase: 108807240.
Step 8: 6-Geranylgeranyl-2-methylbenzene-1,4-diol => 6-Geranylgeranyl-2,3-dimethylbenzene-1,4-diol. S-Adenosyl-L-methionine + 6-Geranylgeranyl-2-methylbenzene-1,4-diol <=> S-Adenosyl-L-homocysteine + 6-Geranylgeranyl-2,3-dimethylbenzene-1,4-diol (R10710, EC 2.1.1.295). Catalysed by MPBQ/MSBQ methyltransferase: 108818362.
Step 9: 6-Geranylgeranyl-2,3-dimethylbenzene-1,4-diol => gamma-Tocotrienol. gamma-Tocotrienol <=> 6-Geranylgeranyl-2,3-dimethylbenzene-1,4-diol (R10624, EC 5.5.1.24). Catalysed by tocopherol cyclase: 108851396, 130511472.
Step 10: gamma-Tocotrienol => alpha-Tocotrienol. S-Adenosyl-L-methionine + gamma-Tocotrienol <=> S-Adenosyl-L-homocysteine + alpha-Tocotrienol (R10491, EC 2.1.1.95). Catalysed by tocopherol O-methyltransferase: 108816273.
Step 11: From the product of step 7: 6-Geranylgeranyl-2-methylbenzene-1,4-diol => delta-Tocotrienol. delta-Tocotrienol <=> 6-Geranylgeranyl-2-methylbenzene-1,4-diol (R10623, EC 5.5.1.24). Catalysed by tocopherol cyclase: 108851396, 130511472.
Step 12: delta-Tocotrienol => beta-Tocotrienol. S-Adenosyl-L-methionine + delta-Tocotrienol <=> S-Adenosyl-L-homocysteine + beta-Tocotrienol (R10492, EC 2.1.1.95). Catalysed by tocopherol O-methyltransferase: 108816273.

Thiamine biosynthesis, plants, AIR (+ NAD+) => TMP/thiamine/TPP (module M00897, complete in this genome):
Step 1: Glycine + NAD+ => ADP-5-ethyl-4-methylthiazole-2-carboxylate. NAD+ + Glycine + [Protein]-L-cysteine <=> ADP-5-ethyl-4-methylthiazole-2-carboxylate + Nicotinamide + [Protein]-dehydroalanine + 3 H2O (R10685, EC 2.4.2.60). Catalysed by cysteine-dependent adenosine diphosphate thiazole synthase: 108836615, 108837050, 108844151, 130501203.
Step 2: ADP-5-ethyl-4-methylthiazole-2-carboxylate => 2-(2-Carboxy-4-methylthiazol-5-yl)ethyl phosphate. Reaction R10711. No gene is listed for this step.
Step 3: New starting compound: Aminoimidazole ribotide => 4-Amino-2-methyl-5-(phosphooxymethyl)pyrimidine. Aminoimidazole ribotide + S-Adenosyl-L-methionine <=> 4-Amino-2-methyl-5-(phosphooxymethyl)pyrimidine + 5'-Deoxyadenosine + L-Methionine + Formate + CO (R03472, EC 4.1.99.17). Catalysed by phosphomethylpyrimidine synthase: 108813019.
Step 4: 4-Amino-2-methyl-5-(phosphooxymethyl)pyrimidine => 4-Amino-5-hydroxymethyl-2-methylpyrimidine diphosphate. ATP + 4-Amino-2-methyl-5-(phosphooxymethyl)pyrimidine <=> ADP + 4-Amino-5-hydroxymethyl-2-methylpyrimidine diphosphate (R04509, EC 2.7.4.7). Catalysed by hydroxymethylpyrimidine kinase / phosphomethylpyrimidine kinase / thiamine-phosphate diphosphorylase: 108812102.
Step 5: 4-Amino-5-hydroxymethyl-2-methylpyrimidine diphosphate + 2-(2-Carboxy-4-methylthiazol-5-yl)ethyl phosphate => Thiamin monophosphate. 4-Amino-5-hydroxymethyl-2-methylpyrimidine diphosphate + 2-(2-Carboxy-4-methylthiazol-5-yl)ethyl phosphate <=> Thiamin monophosphate + Diphosphate + CO2 (R10712, EC 2.5.1.3). Catalysed by hydroxymethylpyrimidine kinase / phosphomethylpyrimidine kinase / thiamine-phosphate diphosphorylase: 108812102.
Step 6: Thiamin monophosphate => Thiamine. Thiamin monophosphate + H2O <=> Thiamine + Orthophosphate (R02135, EC 3.1.3.100). Catalysed by thiamine phosphate phosphatase / amino-HMP aminohydrolase: 108822999.
Step 7: Thiamine => Thiamin diphosphate. ATP + Thiamine <=> AMP + Thiamin diphosphate (R00619, EC 2.7.6.2). Catalysed by thiamine pyrophosphokinase: 108819463, 130504400, 130508056.

Pyrimidine ribonucleotide biosynthesis, UMP => UDP/UTP,CDP/CTP (module M00052, complete in this genome):
Step 1: UMP <=> UDP. ATP + UMP <=> ADP + UDP (R00158, EC 2.7.4.14, 2.7.4.22). Catalysed by uridylate kinase: 108856387, 108857641, 130503906; UMP-CMP kinase: 108825507, 108840135, 108849057, 108861926.
Step 2: UDP <=> UTP. ATP + UDP <=> ADP + UTP (R00156, EC 2.7.4.6). Catalysed by nucleoside-diphosphate kinase: 108822237, 108826299, 108829845, 108831535, 108841820, 108857195, 130494961.
Step 3: UTP => CTP. ATP + UTP + Ammonia <=> ADP + Orthophosphate + CTP (R00571, EC 6.3.4.2). Catalysed by CTP synthase: 108807261, 108812600, 108814559, 108816789, 108835024, 108839685, 108848243, 108859461, 108862179, 130501446, 130501972, 130503543. Alternatively: ATP + UTP + L-Glutamine + H2O <=> ADP + Orthophosphate + CTP + L-Glutamate (R00573, EC 6.3.4.2). Catalysed by CTP synthase: 108807261, 108812600, 108814559, 108816789, 108835024, 108839685, 108848243, 108859461, 108862179, 130501446, 130501972, 130503543.
Step 4: CTP <=> CDP. ATP + CDP <=> ADP + CTP (R00570, EC 2.7.4.6). Catalysed by nucleoside-diphosphate kinase: 108822237, 108826299, 108829845, 108831535, 108841820, 108857195, 130494961.

NAD biosynthesis, aspartate => quinolinate => NAD (module M00115, complete in this genome):
Step 1: L-Aspartate => Iminoaspartate. L-Aspartate + Oxygen <=> Iminoaspartate + Hydrogen peroxide (R00481, EC 1.4.3.16). Catalysed by L-aspartate oxidase: 108817769.
Step 2: Iminoaspartate => Quinolinate. Quinolinate + 2 H2O + Orthophosphate <=> Iminoaspartate + Glycerone phosphate (R04292, EC 2.5.1.72). Catalysed by quinolinate synthase: 108830630.
Step 3: Quinolinate => Nicotinate D-ribonucleotide. Nicotinate D-ribonucleotide + Diphosphate + CO2 <=> Quinolinate + 5-Phospho-alpha-D-ribose 1-diphosphate (R03348, EC 2.4.2.19). Catalysed by nicotinate-nucleotide pyrophosphorylase (carboxylating): 108812199.
Step 4: Nicotinate D-ribonucleotide => Deamino-NAD+. ATP + Nicotinate D-ribonucleotide <=> Diphosphate + Deamino-NAD+ (R03005, EC 2.7.7.1, 2.7.7.18). Catalysed by nicotinamide mononucleotide adenylyltransferase: 108825739, 108844581, 130509490.
Step 5: Deamino-NAD+ => NAD+. ATP + Deamino-NAD+ + L-Glutamine + H2O <=> AMP + Diphosphate + NAD+ + L-Glutamate (R00257, EC 6.3.5.1). Catalysed by NAD+ synthase (glutamine-hydrolysing): 108822866.

Coenzyme A biosynthesis, pantothenate => CoA (module M00120, complete in this genome):
Step 1: Pantothenate => D-4'-Phosphopantothenate. ATP + Pantothenate <=> ADP + D-4'-Phosphopantothenate (R03018, EC 2.7.1.33). Catalysed by type II pantothenate kinase: 108823393.
Step 2: D-4'-Phosphopantothenate => (R)-4'-Phosphopantothenoyl-L-cysteine. ATP + D-4'-Phosphopantothenate + L-Cysteine <=> AMP + Diphosphate + (R)-4'-Phosphopantothenoyl-L-cysteine (R04230, EC 6.3.2.51). Catalysed by phosphopantothenate---cysteine ligase (ATP): 108834747, 108839977.
Step 3: (R)-4'-Phosphopantothenoyl-L-cysteine => Pantetheine 4'-phosphate. (R)-4'-Phosphopantothenoyl-L-cysteine <=> Pantetheine 4'-phosphate + CO2 (R03269, EC 4.1.1.36). Catalysed by phosphopantothenoylcysteine decarboxylase: 108835890, 108839018, 108862715.
Step 4: Pantetheine 4'-phosphate => Dephospho-CoA. ATP + Pantetheine 4'-phosphate <=> Diphosphate + Dephospho-CoA (R03035, EC 2.7.7.3). Catalysed by pantetheine-phosphate adenylyltransferase: 108809118, 108823491.
Step 5: Dephospho-CoA => CoA. ATP + Dephospho-CoA <=> ADP + CoA (R00130, EC 2.7.1.24). Catalysed by dephospho-CoA kinase: 108810231, 108829325, 108844704.

Biotin biosynthesis, pimeloyl-ACP/CoA => biotin (module M00123, complete in this genome):
Step 1: Pimeloyl-[acyl-carrier protein] => 8-Amino-7-oxononanoate. Pimeloyl-[acyl-carrier protein] + L-Alanine <=> 8-Amino-7-oxononanoate + Acyl-carrier protein + CO2 (R10124, EC 2.3.1.47). Catalysed by 8-amino-7-oxononanoate synthase: 108817304.
Step 2: New starting compound: Pimeloyl-CoA => 8-Amino-7-oxononanoate. Pimeloyl-CoA + L-Alanine <=> 8-Amino-7-oxononanoate + CoA + CO2 (R03210, EC 2.3.1.47). Catalysed by 8-amino-7-oxononanoate synthase: 108817304.
Step 3: 8-Amino-7-oxononanoate => 7,8-Diaminononanoate. S-Adenosyl-L-methionine + 8-Amino-7-oxononanoate <=> S-Adenosyl-4-methylthio-2-oxobutanoate + 7,8-Diaminononanoate (R03231, EC 2.6.1.62). Catalysed by bifunctional dethiobiotin synthetase / spermidine---8-amino-7-oxononanoate transaminase: 108828750.
Step 4: 7,8-Diaminononanoate => Dethiobiotin. ATP + 7,8-Diaminononanoate + CO2 <=> ADP + Orthophosphate + Dethiobiotin (R03182, EC 6.3.3.3). Catalysed by bifunctional dethiobiotin synthetase / spermidine---8-amino-7-oxononanoate transaminase: 108828750.
Step 5: Dethiobiotin => Biotin. Dethiobiotin + Sulfur donor + 2 S-Adenosyl-L-methionine + 2 e- + 2 H+ <=> Biotin + 2 L-Methionine + 2 5'-Deoxyadenosine (R01078, EC 2.8.1.6). Catalysed by biotin synthase: 108806463, 108846608, 130509009.

Molybdenum cofactor biosynthesis, GTP => molybdenum cofactor (module M00880, complete in this genome):
Step 1: GTP => (8S)-3',8-Cyclo-7,8-dihydroguanosine 5'-triphosphate. GTP + S-Adenosyl-L-methionine + Reduced acceptor <=> (8S)-3',8-Cyclo-7,8-dihydroguanosine 5'-triphosphate + 5'-Deoxyadenosine + L-Methionine + Acceptor (R09394, EC 4.1.99.22). Catalysed by GTP 3',8-cyclase: 108844330, 108844337.
Step 2: (8S)-3',8-Cyclo-7,8-dihydroguanosine 5'-triphosphate => Precursor Z. (8S)-3',8-Cyclo-7,8-dihydroguanosine 5'-triphosphate + H2O <=> Precursor Z + Diphosphate (R11372, EC 4.6.1.17). Catalysed by cyclic pyranopterin monophosphate synthase: 108857480.
Step 3: Precursor Z => Molybdopterin. Precursor Z + 2 Thiocarboxy-[sulfur-carrier protein] <=> Molybdopterin + 2 Sulfur-carrier protein (R09395, EC 2.8.1.12). Catalysed by molybdopterin synthase catalytic subunit: 108812686, 108854214.
Step 4: Molybdopterin => Adenylated molybdopterin. ATP + Molybdopterin <=> Diphosphate + Adenylated molybdopterin (R09726, EC 2.7.7.75). Catalysed by gephyrin: 108847884.
Step 5: Adenylated molybdopterin => Molybdoenzyme molybdenum cofactor. Adenylated molybdopterin + Molybdate <=> Molybdoenzyme molybdenum cofactor + AMP + H2O (R09735, EC 2.10.1.1). Catalysed by gephyrin: 108847884.

Adenine ribonucleotide biosynthesis, IMP => ADP,ATP (module M00049, complete in this genome):
Step 1: IMP => N6-(1,2-Dicarboxyethyl)-AMP. GTP + IMP + L-Aspartate <=> GDP + Orthophosphate + N6-(1,2-Dicarboxyethyl)-AMP (R01135, EC 6.3.4.4). Catalysed by adenylosuccinate synthase: 108814968, 108830881, 108833210, 108856504.
Step 2: N6-(1,2-Dicarboxyethyl)-AMP => AMP. N6-(1,2-Dicarboxyethyl)-AMP <=> Fumarate + AMP (R01083, EC 4.3.2.2). Catalysed by adenylosuccinate lyase: 108818818, 108826298.
Step 3: AMP => ADP. ATP + AMP <=> 2 ADP (R00127, EC 2.7.4.3). Catalysed by adenylate kinase: 108812414, 108823941, 108824009, 108836644, 108847033, 108847747, 108848675, 108854334, 108856969, 108862011; adenylate kinase: 108814840, 108845875, 130508429.
